De Novo Triacylglycerol Biosynthesis TG(20:0/a-25:0/i-20:0) (SMP0102043, PW103083)

Organism: Mus musculus
Category: Metabolic

Steps:
1. NADH + Dihydroxyacetone phosphate + Hydrogen Ion => NAD + Glycerol 3-phosphate; enzyme: Glycerol-3-phosphate dehydrogenase [NAD(+)], cytoplasmic (Gpd1)
2. Eicosanoyl-CoA + Glycerol 3-phosphate => Coenzyme A + LPA(20:0/0:0); enzyme: Glycerol-3-phosphate acyltransferase 1, mitochondrial (Gpam)
3. Transport: LPA(20:0/0:0) [Mitochondrial Outer Membrane] => LPA(20:0/0:0) [Endoplasmic Reticulum Membrane]
4. LPA(20:0/0:0) + Anteisopentacosanoyl-CoA => Coenzyme A + PA(20:0/a-25:0); enzyme: 1-acyl-sn-glycerol-3-phosphate acyltransferase beta (Agpat2)
5. Water + PA(20:0/a-25:0) => DG(20:0/a-25:0/0:0) + Phosphate; enzyme: Phosphatidate phosphatase LPIN1 (Lpin1)
6. DG(20:0/a-25:0/0:0) + Isoeicosanoyl-CoA => Coenzyme A + TG(20:0/a-25:0/i-20:0); enzyme: Diacylglycerol O-acyltransferase 1 (Dgat1)

Linked pathways:
Glycolysis via Dihydroxyacetone phosphate

Proteins:
Diacylglycerol O-acyltransferase 1 (Dgat1, Q9Z2A7); Glycerol-3-phosphate acyltransferase 1, mitochondrial (Gpam, Q61586); Phosphatidate phosphatase LPIN1 (Lpin1, Q91ZP3); 1-acyl-sn-glycerol-3-phosphate acyltransferase beta (Agpat2, Q8K3K7); Glycerol-3-phosphate dehydrogenase [NAD(+)], cytoplasmic (Gpd1, P13707)

Metabolites:
Anteisopentacosanoyl-CoA; Coenzyme A; DG(20:0/a-25:0/0:0); Dihydroxyacetone phosphate; Eicosanoyl-CoA; Glycerol 3-phosphate; Hydrogen Ion; Isoeicosanoyl-CoA; LPA(20:0/0:0); NAD; NADH; PA(20:0/a-25:0); Phosphate; TG(20:0/a-25:0/i-20:0); Water

Description:
A triglyceride (TG, triacylglycerol, TAG, or triacylglyceride) is an ester derived from glycerol and three fatty acids. Triglycerides are the main constituents of body fat in humans and other animals, as well as vegetable fat. They are also present in the blood to enable the bidirectional transference of adipose fat and blood glucose from the liver, and are a major component of human skin oils (Wikipedia). De novo biosynthesis of triglycerides is also known as the phosphatidic acid pathway, and it is mainly associated with the liver and adipose tissue. All membrane-localized enzymes are coloured dark green in the image. First, dihydroxyacetone phosphate (or glycerone phosphate) from glycolysis is used by the cytosolic enzyme glycerol-3-phosphate dehydrogenase [NAD(+)] to synthesize sn-glycerol 3-phosphate. Second, the mitochondrial outer membrane enzyme glycerol-3-phosphate acyltransferase esterifies an acyl-group to the sn-1 position of sn-glycerol 3-phosphate to form 1-acyl-sn-glycerol 3-phosphate (lysophosphatidic acid or LPA). The next three steps are localized to the endoplasmic reticulum membrane. The enzyme 1-acyl-sn-glycerol-3-phosphate acyltransferase converts LPA into phosphatidic acid (1,2-diacyl-sn-glycerol 3-phosphate) by esterifying an acyl-group to the sn-2 position of the glycerol backbone. Next, magnesium-dependent phosphatidate phosphatase catalyzes the conversion of phosphatidic acid into diacylglycerol. Last, the enzyme diacylglycerol O-acyltransferase synthesizes triacylglycerol from diacylglycerol and a fatty acyl-CoA.